# Cardiolipin Biosynthesis CL(i-14:0/a-15:0/18:2(9Z,11Z)/a-15:0)[rac] (SMP0545227)

Organism: Bos taurus
Category: Metabolite Pathway / Metabolic
Propagated by homology from SMP0365082

## Description
Cardiolipin (CL) is an important component of the inner mitochondrial membrane where it constitutes about 20% of the total lipid composition. It is essential for the optimal function of numerous enzymes that are involved in mitochondrial energy metabolism (Wikipedia). Cardiolipin biosynthesis occurs mainly in the mitochondria, but there also exists an alternative synthesis route for CDP-diacylglycerol that takes place in the endoplasmic reticulum. This second route may supplement this pathway. All membrane-localized enzymes are coloured dark green in the image. First, dihydroxyacetone phosphate (or glycerone phosphate) from glycolysis is used by the cytosolic enzyme glycerol-3-phosphate dehydrogenase [NAD(+)] to synthesize sn-glycerol 3-phosphate. Second, the mitochondrial outer membrane enzyme glycerol-3-phosphate acyltransferase esterifies an acyl-group to the sn-1 position of sn-glycerol 3-phosphate to form 1-acyl-sn-glycerol 3-phosphate (lysophosphatidic acid or LPA). Third, the enzyme 1-acyl-sn-glycerol-3-phosphate acyltransferase converts LPA into phosphatidic acid (PA or 1,2-diacyl-sn-glycerol 3-phosphate) by esterifying an acyl-group to the sn-2 position of the glycerol backbone. PA is then transferred to the inner mitochondrial membrane to continue cardiolipin synthesis. Fourth, magnesium-dependent phosphatidate cytidylyltransferase catalyzes the conversion of PA into CDP-diacylglycerol. Fifth, CDP-diacylglycerol--glycerol-3-phosphate 3-phosphatidyltransferase synthesizes phosphatidylglycerophosphate (PGP). Sixth, phosphatidylglycerophosphatase and protein-tyrosine phosphatase dephosphorylates PGP to form phosphatidylglycerol (PG). Last, cardiolipin synthase catalyzes the synthesis of cardiolipin by transferring a phosphatidyl group from a second CDP-diacylglycerol to PG. It requires a divalent metal cation cofactor.

## Reactions among these elements
1. Dihydroxyacetone phosphate + NADH => Glycerol 3-phosphate + NAD; enzyme: Glycerol-3-phosphate dehydrogenase [NAD(+)], cytoplasmic (GPD1)
2. Isotetradecanoyl-CoA + Glycerol 3-phosphate => Coenzyme A + LysoPA(i-14:0/0:0); enzyme: Glycerol-3-phosphate acyltransferase
3. LysoPA(i-14:0/0:0) + Anteisopentadecanoyl-CoA => PA(i-14:0/a-15:0) + Coenzyme A; enzyme: 1-Acyl-sn-glycerol-3-phosphate acyltransferase epsilon
4. Cytidine triphosphate + PA(i-14:0/a-15:0) => Pyrophosphate + CDP-DG(i-14:0/a-15:0); enzyme: Phosphatidate cytidylyltransferase 2
5. CDP-DG(i-14:0/a-15:0) + Glycerol 3-phosphate => PGP(i-14:0/a-15:0) + Cytidine monophosphate; enzyme: CDP-diacylglycerol--glycerol-3-phosphate 3-phosphatidyltransferase, mitochondrial

## Proteins
Glycerol-3-phosphate dehydrogenase [NAD(+)], cytoplasmic (GPD1, Q5EA88); Glycerol-3-phosphate dehydrogenase [NAD(+)], cytoplasmic (GPD1, Q2HJE6); Phosphatidate cytidylyltransferase 2 (CDS2, A0JNC1); CDP-diacylglycerol--glycerol-3-phosphate 3-phosphatidyltransferase, mitochondrial (PGS1, Q2KJ28); Glycerol-3-phosphate acyltransferase; 1-Acyl-sn-glycerol-3-phosphate acyltransferase epsilon; Phosphatidylglycerophosphatase and protein-tyrosine phosphatase 1; Cardiolipin synthase

## Genes in the diagram
GPAM, AGPAT4, PTPMT1, CRLS1

## Metabolites
Anteisopentadecanoyl-CoA; CDP-DG(18:2(9Z,11Z)/a-15:0); CDP-DG(i-14:0/a-15:0); Coenzyme A; Cytidine monophosphate; Cytidine triphosphate; Dihydroxyacetone phosphate; Glycerol 3-phosphate; Hydrogen Ion; Isotetradecanoyl-CoA; LysoPA(i-14:0/0:0); NAD; NADH; PA(i-14:0/a-15:0); PG(16:0/16:0); PGP(i-14:0/a-15:0); Phosphate; Pyrophosphate; Water

## References
PMID 16305752, PMID 16276094, PMID 19393038